Escherichia_coli_str__K-12_substr__MG1655_SEED_model (Waschina/gapseqEval): Reactions with no subsystem (part 3 of 3)
Organism: Escherichia coli
406 reactions and 273 genes.

reaction | equation | compartment | EC | gene rule | PMID
Malonyl-CoA:3,4-dichloroaniline N-malonyltransferase | Malonyl-CoA + 3,4-Dichloroaniline ⇌ CoA + N-(3,4-Dichlorophenyl)-malonamate | cytosol_0 | 2.3.1.114 | fig|511145.696.peg.2378 | -
b-ketoacyl synthetase (n-C18:1) | 15 NADPH + 8 Malonyl-CoA + Acetyl-CoA + 22 H+ → 8 CO2 + octadecenoate + 9 CoA + 15 NADP + 7 H2O | cytosol_0 | - | unknown gene | -
b-ketoacyl synthetase (n-C14:0) | 17 H+ + Acetyl-CoA + 12 NADPH + 6 Malonyl-CoA → 5 H2O + 12 NADP + 7 CoA + 6 CO2 + Myristic acid | cytosol_0 | - | unknown gene | -
biotin-carboxyl-carrier-protein:carbon-dioxide ligase (ADP-forming) | ATP + H2CO3 + Holo-[carboxylase] ⇌ ADP + Phosphate + H+ + Carboxybiotin-carboxyl-carrier protein | cytosol_0 | 6.3.4.14 | unknown gene and fig|511145.696.peg.480 and fig|511145.696.peg.4395 and fig|511145.696.peg.481 | -
Acetyl-CoA:maltose O-acetyltransferase | Acetyl-CoA + Maltose → CoA + Acetyl-maltose | cytosol_0 | 2.3.1.79 | fig|511145.696.peg.3445 | -
Citramalyl-CoA hydro-lyase | Citramalyl-CoA ⇌ H2O + Itaconyl-CoA | cytosol_0 | 4.2.1.56 | fig|511145.696.peg.11 | -
isopentadecanoyl-Diacylglycerol kinase | ATP + 1,2-Diisopentadecanoyl-sn-glycerol ⇌ ADP + 1,2-diisopentadecanoyl-sn-glycerol 3-phosphate | cytosol_0 | 2.7.1.107 | fig|511145.696.peg.4323 | -
isopentadecanoyl-phosphatidate cytidylyltransferase | CTP + 1,2-diisopentadecanoyl-sn-glycerol 3-phosphate ⇌ PPi + H+ + CDP-1,2-diisopentadecanoylglycerol | cytosol_0 | 2.7.7.41 | fig|511145.696.peg.3743 or fig|511145.696.peg.3742 or fig|511145.696.peg.2438 | -
isopentadecanoyl-CDPdiacylglycerol-serine O-phosphatidyltransferase | L-Serine + CDP-1,2-diisopentadecanoylglycerol → CMP + 2 H+ + Diisopentadecanoylphosphatidylserine | cytosol_0 | 2.7.8.8 | fig|511145.696.peg.1175 | -
isopentadecanoyl-phosphatidylserine decarboxylase | 2 H+ + Diisopentadecanoylphosphatidylserine ⇌ CO2 + Diisopentadecanoylphosphatidylethanolamine | cytosol_0 | 4.1.1.65 | fig|511145.696.peg.4194 | -
Biuret amidohydrolase | H2O + H+ + Biuret ⇌ CO2 + NH3 + Urea | cytosol_0 | 3.5.1.84 | fig|511145.696.peg.455 | -
D ribose aldose ketose isomerase | D-Ribose ⇌ D-Ribulose | cytosol_0 | 5.3.1.20 | fig|511145.696.peg.2603 | -
diacylglycerol kinase (n-C18:1) | ATP + 1,2-Diacyl-sn-glycerol dioctadec-11-enoyl ⇌ ADP + 1,2-dioctadec-11-enoyl-sn-glycerol 3-phosphate | cytosol_0 | 2.7.1.107 | fig|511145.696.peg.4323 | -
CDP-diacylglycerol synthetase (n-C18:1) | CTP + 1,2-dioctadec-11-enoyl-sn-glycerol 3-phosphate ⇌ PPi + H+ + CDP-1,2-dioctadec-11-enoylglycerol | cytosol_0 | 2.7.7.41 | fig|511145.696.peg.3743 or fig|511145.696.peg.3742 or fig|511145.696.peg.2438 | -
CDP-Diacylglycerol pyrophostatase (n-C18:1) | H2O + CDP-1,2-dioctadec-11-enoylglycerol → CMP + H+ + 1,2-dioctadec-11-enoyl-sn-glycerol 3-phosphate | cytosol_0 | 3.6.1.26 | fig|511145.696.peg.4448 | -
Phosphatidylserine syntase (n-C18:1) | L-Serine + CDP-1,2-dioctadec-11-enoylglycerol → CMP + 2 H+ + phosphatidylserine dioctadec-11-enoyl | cytosol_0 | 2.7.8.8 | fig|511145.696.peg.1175 | -
Phosphatidylserine decarboxylase (n-C18:1) | 2 H+ + phosphatidylserine dioctadec-11-enoyl ⇌ CO2 + phosphatidylethanolamine dioctadec-11-enoyl | cytosol_0 | 4.1.1.65 | fig|511145.696.peg.4194 | -
diacylglycerol kinase (n-C16:0) | ATP + 1,2-Diacyl-sn-glycerol dihexadecanoyl ⇌ ADP + 1,2-dihexadecanoyl-sn-glycerol 3-phosphate | cytosol_0 | 2.7.1.107 | fig|511145.696.peg.4323 | -
CDP-diacylglycerol synthetase (n-C16:0) | CTP + 1,2-dihexadecanoyl-sn-glycerol 3-phosphate ⇌ PPi + H+ + CDP-1,2-dihexadecanoylglycerol | cytosol_0 | 2.7.7.41 | fig|511145.696.peg.3743 or fig|511145.696.peg.3742 or fig|511145.696.peg.2438 | -
CDP-Diacylglycerol pyrophostatase (n-C16:0) | H2O + CDP-1,2-dihexadecanoylglycerol → CMP + H+ + 1,2-dihexadecanoyl-sn-glycerol 3-phosphate | cytosol_0 | 3.6.1.26 | fig|511145.696.peg.4448 | -
Phosphatidylserine syntase (n-C16:0) | L-Serine + CDP-1,2-dihexadecanoylglycerol → CMP + 2 H+ + phosphatidylserine dihexadecanoyl | cytosol_0 | 2.7.8.8 | fig|511145.696.peg.1175 | -
Phosphatidylserine decarboxylase (n-C16:0) | 2 H+ + phosphatidylserine dihexadecanoyl ⇌ CO2 + phosphatidylethanolamine dihexadecanoyl | cytosol_0 | 4.1.1.65 | fig|511145.696.peg.4194 | -
14-methyl-trans-pentadec-2-enoyl-ACP:NAD+ oxidoreductase (A-specific) | NADH + H+ + 14-methyl-trans-pentadec-2-enoyl-ACP → NAD + 14-methyl-pentadecanoyl-ACP | cytosol_0 | 1.3.1.0 | fig|511145.696.peg.2571 | -
Undecaprenyl-diphospho-N-acetylmuramoyl-(N-acetylglucosamine)- | ATP + NH3 + Undecaprenyl-diphospho-N-acetylmuramoyl-(N-acetylglucosamine)-L-alanyl-D-glutamyl-L-lysyl-D-alanyl-D-alanine → ADP + Phosphate + H+ + Undecaprenyl-diphospho-N-acetylmuramoyl-(N-acetylglucosamine)-L-alanyl-D-glutaminyl-L-lysyl-D-alanyl-D-alanine | cytosol_0 | 6.3.1.2 | fig|511145.696.peg.4502 | -
10-methyl-trans-undec-2-enoyl-ACP:NAD+ oxidoreductase (A-specific) | NADH + H+ + 10-methyl-trans-undec-2-enoyl-ACP → NAD + 10-methyl-undecanoyl-ACP | cytosol_0 | 1.3.1.0 | fig|511145.696.peg.2571 | -
6-methyl-trans-hept-2-enoyl-ACP:NAD+ oxidoreductase (A-specific) | NADH + H+ + 6-methyl-trans-hept-2-enoyl-ACP → NAD + 6-methyl-heptanoyl-ACP | cytosol_0 | 1.3.1.0 | fig|511145.696.peg.2571 | -
guanylate kinase (GMP:dATP) | H+ + dATP + GMP ⇌ GDP + dADP | cytosol_0 | - | fig|511145.696.peg.59 | -
rxn03282 | NAD + 5beta-Cholestane-3alpha,7alpha,26-triol ⇌ NADH + H+ + 3alpha,7alpha-Dihydroxy-5beta-cholestan-26-al | cytosol_0 | 1.1.1.1 | fig|511145.696.peg.125 or fig|511145.696.peg.3585 or fig|511145.696.peg.4089 or fig|511145.696.peg.2627 or fig|511145.696.peg.2363 | -
RNA transcription | → RNA transcription | cytosol_0 | - | unknown gene and fig|511145.696.peg.673 and unknown genes and fig|511145.696.peg.1194 and fig|511145.696.peg.4382 and fig|511145.696.peg.4383 and fig|511145.696.peg.4661 and fig|511145.696.peg.570 and unknown gene and fig|511145.696.peg.1450 and unknown gene and fig|511145.696.peg.446 | -
3-Phospho-D-erythronate hydro-lyase | 3-Phospho-D-erythronate ⇌ H2O + Phosphoenol-4-deoxy-3-tetrulosonate | cytosol_0 | 4.2.1.11 | fig|511145.696.peg.1516 | -
N-Methylhexanamide amidohydrolase | H2O + N-Methylhexanamide ⇌ Methanamine + Hexanoate | cytosol_0 | 3.5.1.39 | fig|511145.696.peg.1064 | -
alpha-D-Hexose 1-phosphate 1,6-phosphomutase | alpha-D-Hexose 1-phosphate ⇌ alpha-D-Hexose 6-phosphate | cytosol_0 | 5.4.2.2 | fig|511145.696.peg.2542 | -
aminopeptidase | H2O + Ala-Leu → L-Alanine + L-Leucine | cytosol_0 | 3.4.13.18 | fig|511145.696.peg.3751 or fig|511145.696.peg.4098 or fig|511145.696.peg.1384 or fig|511145.696.peg.2958 or (fig|511145.696.peg.3067 or fig|511145.696.peg.4009) or fig|511145.696.peg.1241 or (fig|511145.696.peg.3067 or fig|511145.696.peg.4009) | -
3',5'-Cyclic-nucleotide 5'-nucleotidohydrolase | H2O + 3',5'-Cyclic nucleotide ⇌ Nucleoside 5'-phosphate | cytosol_0 | 3.1.4.17 | fig|511145.696.peg.712 | -
Secondary_alcohol:NAD+ oxidoreductase | NAD + Secondary alcohol ⇌ NADH + H+ + Ketone | cytosol_0 | 1.1.1.1 | fig|511145.696.peg.125 or fig|511145.696.peg.4089 or fig|511145.696.peg.3585 or fig|511145.696.peg.2363 or fig|511145.696.peg.2627 | -
FACOAL170(anteiso) | ATP + CoA + fa12 → PPi + AMP + fa12coa | cytosol_0 | 6.2.1.3 | fig|511145.696.peg.2008 | -
Protein biosynthesis | → Protein biosynthesis | cytosol_0 | - | fig|511145.696.peg.422 and fig|511145.696.peg.2103 and fig|511145.696.peg.3379 and fig|511145.696.peg.507 and fig|511145.696.peg.3901 and fig|511145.696.peg.1680 and fig|511145.696.peg.454 and unknown gene and fig|511145.696.peg.3729 and fig|511145.696.peg.4662 and fig|511145.696.peg.574 and fig|511145.696.peg.1252 and fig|511145.696.peg.4100 and fig|511145.696.peg.2961 and fig|511145.696.peg.1941 and fig|511145.696.peg.3904 and fig|511145.696.peg.399 and fig|511145.696.peg.2104 and fig|511145.696.peg.2101 and fig|511145.696.peg.432 and unknown gene and fig|511145.696.peg.4385 and fig|511145.696.peg.354 and fig|511145.696.peg.447 and fig|511145.696.peg.420 and fig|511145.696.peg.427 and fig|511145.696.peg.4154 and fig|511145.696.peg.554 and fig|511145.696.peg.1371 and fig|511145.696.peg.70 and fig|511145.696.peg.440 and fig|511145.696.peg.4157 and fig|511145.696.peg.423 and fig|511145.696.peg.443 and fig|511145.696.peg.506 and fig|511145.696.peg.425 and fig|511145.696.peg.439 and fig|511145.696.peg.431 and fig|511145.696.peg.553 and fig|511145.696.peg.424 and fig|511145.696.peg.1930 and fig|511145.696.peg.429 and fig|511145.696.peg.421 and unknown gene and fig|511145.696.peg.444 and unknown gene and fig|511145.696.peg.437 and fig|511145.696.peg.1068 and fig|511145.696.peg.2106 and fig|511145.696.peg.157 and fig|511145.696.peg.71 and fig|511145.696.peg.4387 and (fig|511145.696.peg.3619 or fig|511145.696.peg.442) and fig|511145.696.peg.430 and fig|511145.696.peg.426 and fig|511145.696.peg.2792 and fig|511145.696.peg.433 and fig|511145.696.peg.2187 and fig|511145.696.peg.436 and fig|511145.696.peg.676 and (fig|511145.696.peg.4227 or fig|511145.696.peg.862) and fig|511145.696.peg.1154 and fig|511145.696.peg.438 and fig|511145.696.peg.4155 and fig|511145.696.peg.3245 and fig|511145.696.peg.158 and fig|511145.696.peg.400 and (fig|511145.696.peg.4430 or fig|511145.696.peg.3618) and fig|511145.696.peg.435 and fig|511145.696.peg.2107 and unknown gene and fig|511145.696.peg.428 and fig|511145.696.peg.3750 and fig|511145.696.peg.1157 and fig|511145.696.peg.3000 and fig|511145.696.peg.445 and fig|511145.696.peg.434 | -
ATP:anthranilate N-adenylyltransferase | ATP + Anthranilate ⇌ PPi + H+ + N-Adenylylanthranilate | cytosol_0 | 2.7.7.55 | fig|511145.696.peg.3752 | -
D-Mannitol-1-phosphate:NAD+ 5-oxidoreductase | NAD + D-mannitol-1-phosphate ⇌ NADH + H+ + D-fructose-6-phosphate | cytosol_0 | 1.1.1.17 | fig|511145.696.peg.110 or fig|511145.696.peg.110 | -
ADP:D-fructose-6-phosphate 1-phosphotransferase | ADP + D-fructose-6-phosphate ⇌ AMP + 2 H+ + D-fructose-1,6-bisphosphate | cytosol_0 | 2.7.1.146 | fig|511145.696.peg.4611 | -
D mannose 6 phosphate aldose ketose isomerase | D-mannose-6-phosphate ⇌ D-fructose-6-phosphate | cytosol_0 | 5.3.1.8 | fig|511145.696.peg.2214 | -
D glucose 6 phosphate aldose ketose isomerase | D-glucose-6-phosphate ⇌ D-fructose-6-phosphate | cytosol_0 | 5.3.1.9 | fig|511145.696.peg.4345 | -
beta D fructose 2 6 bisphosphate 2 phosphohydrolase | H2O + D-Fructose 2,6-bisphosphate ⇌ Phosphate + 2 H+ + D-fructose-6-phosphate | cytosol_0 | 3.1.3.46 | fig|511145.696.peg.3424 | -
isohexadecanoyl-Diacylglycerol kinase | ATP + 1,2-Diisohexadecanoyl-sn-glycerol ⇌ ADP + 1,2-diisohexadecanoyl-sn-glycerol 3-phosphate | cytosol_0 | 2.7.1.107 | fig|511145.696.peg.4323 | -
isohexadecanoyl-phosphatidate cytidylyltransferase | CTP + 1,2-diisohexadecanoyl-sn-glycerol 3-phosphate ⇌ PPi + H+ + CDP-1,2-diisohexadecanoylglycerol | cytosol_0 | 2.7.7.41 | fig|511145.696.peg.3743 or fig|511145.696.peg.2438 or fig|511145.696.peg.3742 | -
isohexadecanoyl-CDPdiacylglycerol-serine O-phosphatidyltransferase | L-Serine + CDP-1,2-diisohexadecanoylglycerol → CMP + 2 H+ + Diisohexadecanoylphosphatidylserine | cytosol_0 | 2.7.8.8 | fig|511145.696.peg.1175 | -
isohexadecanoyl-phosphatidylserine decarboxylase | 2 H+ + Diisohexadecanoylphosphatidylserine ⇌ CO2 + Diisohexadecanoylphosphatidylethanolamine | cytosol_0 | 4.1.1.65 | fig|511145.696.peg.4194 | -
Lysophospholipase L2 (2-acylglycerophosphoglycerol, n-C14:1) | H2O + 2-Acyl-sn-glycero-3-phosphoglycerol tetradec-7-enoyl → H+ + Glycerophosphoglycerol + tetradecenoate | cytosol_0 | 3.1.1.5 | fig|511145.696.peg.4543 | -
iron (III) dicitrate transport via ABC system | H2O [cytosol_0] + ATP [cytosol_0] + 2 Citrate [extracellular_0] + fe3 [extracellular_0] → ADP [cytosol_0] + Phosphate [cytosol_0] + H+ [cytosol_0] + 2 Citrate [cytosol_0] + fe3 [cytosol_0] | several | - | fig|511145.696.peg.4062 or fig|511145.696.peg.4064 or fig|511145.696.peg.4066 | -
citrate hydroxymutase | Citrate ⇌ Isocitrate | cytosol_0 | 4.2.1.3 | fig|511145.696.peg.2586 and (fig|511145.696.peg.3803 or fig|511145.696.peg.2586) and unknown genes and fig|511145.696.peg.3803 | -
Adenosine 3 5 bisphosphate 3 phosphohydrolase | H2O + Adenosine 3-5-bisphosphate → Phosphate + AMP | cytosol_0 | 3.1.3.7 | fig|511145.696.peg.4143 | -
UDPglucosamine 4-epimerase | UDP-glucosamine ⇌ UDP-galactosamine | cytosol_0 | 5.1.3.16 | fig|511145.696.peg.3136 | -
Arbutin 6-phosphate glucohydrolase | H2O + Arbutin-6P ⇌ D-glucose-6-phosphate + Quinol | cytosol_0 | 3.2.1.86 | fig|511145.696.peg.1047 or fig|511145.696.peg.4643 or fig|511145.696.peg.849 | -
6 phospho beta glucosidase | H2O + Salicin-6P → D-glucose-6-phosphate + Saligenin | cytosol_0 | - | fig|511145.696.peg.4643 or fig|511145.696.peg.849 or fig|511145.696.peg.1047 | -
ATP:erythritol 4-phosphotransferase | ATP + Phycite ⇌ ADP + D-Erythritol 4-phosphate | cytosol_0 | 2.7.1.27 | fig|511145.696.peg.4440 | -
rxn04132 | H2O + 5-Hydroxyisourate → CO2 + H+ + (R)-Allantoin | cytosol_0 | - | unknown gene | -
ATP:viomycin O-phosphotransferase | ATP + Viomycin ⇌ ADP + H+ + O-Phosphoviomycin | cytosol_0 | 2.7.1.103 | fig|511145.696.peg.4323 | -
anteisopentadecanoyl-Diacylglycerol kinase | ATP + 1,2-Dianteisopentadecanoyl-sn-glycerol ⇌ ADP + 1,2-dianteisopentadecanoyl-sn-glycerol 3-phosphate | cytosol_0 | 2.7.1.107 | fig|511145.696.peg.4323 | -
anteisopentadecanoyl-phosphatidate cytidylyltransferase | CTP + 1,2-dianteisopentadecanoyl-sn-glycerol 3-phosphate ⇌ PPi + H+ + CDP-1,2-dianteisopentadecanoylglycerol | cytosol_0 | 2.7.7.41 | fig|511145.696.peg.3743 or fig|511145.696.peg.3742 or fig|511145.696.peg.2438 | -
anteisopentadecanoyl-CDPdiacylglycerol-serine O-phosphatidyltransferase | L-Serine + CDP-1,2-dianteisopentadecanoylglycerol → CMP + 2 H+ + Dianteisopentadecanoylphosphatidylserine | cytosol_0 | 2.7.8.8 | fig|511145.696.peg.1175 | -
anteisopentadecanoyl-phosphatidylserine decarboxylase | 2 H+ + Dianteisopentadecanoylphosphatidylserine ⇌ CO2 + Dianteisopentadecanoylphosphatidylethanolamine | cytosol_0 | 4.1.1.65 | fig|511145.696.peg.4194 | -
Lysophospholipase L2 (2-acylglycerophosphoethanolamine, n-C14:1) | H2O + 2-Acyl-sn-glycero-3-phosphoethanolamine tetradec-7-enoyl → H+ + Glycerophosphoethanolamine + tetradecenoate | cytosol_0 | 3.1.1.5 | fig|511145.696.peg.4543 | -
NAD+:peptide-diphthamide N-(ADP-D-ribosyl)transferase | NAD + Diphthamide ⇌ H+ + Nicotinamide + EF-2 N-(ADP-D-ribosyl)diphthamide | cytosol_0 | 2.4.2.36 | fig|511145.696.peg.3950 | -
Hydroxymethylglutaryl CoA reductase NADPH phosphate phosphohydrolase | H2O + [Hydroxymethylglutaryl-CoA reductase (NADPH)] phosphate ⇌ Phosphate + H+ + [Hydroxymethylglutaryl-CoA reductase (NADPH)] | cytosol_0 | 3.1.3.47 | fig|511145.696.peg.2092 | -
ATP:protein-L-histidine N(pi)-phosphotransferase | ATP + Protein histidine ⇌ ADP + H+ + Protein N-pros-phosphohistidine | cytosol_0 | 2.7.13.1 | fig|511145.696.peg.1479 or fig|511145.696.peg.626 | -
FACOAL140(ISO) | ATP + CoA + fa1 → PPi + AMP + fa1coa | cytosol_0 | 6.2.1.3 | fig|511145.696.peg.2008 | -
Dimethylallyl-diphosphate:aspulvinone-E dimethylallyltransferase | 2 DMAPP + Aspulvinone E ⇌ 2 PPi + 2 H+ + Aspulvinone H | cytosol_0 | 2.5.1.35 | fig|511145.696.peg.4325 | -
rxn06750 | CMP-N-acetylneuraminate + GM2 ⇌ CMP + H+ + GD2 | cytosol_0 | 2.4.99.8 | fig|511145.696.peg.3484 | -
ATP:cellobiose 6-phosphotransferase | ATP + CELB ⇌ ADP + H+ + cellobiose 6-phoshate | cytosol_0 | 2.7.1.85 | fig|511145.696.peg.2774 | -
6 phospho beta D glucosyl 1 4 D glucose 6 phosphoglucohydrolase | H2O + cellobiose 6-phoshate → D-Glucose + D-glucose-6-phosphate | cytosol_0 | 3.2.1.86 | (fig|511145.696.peg.4643 or fig|511145.696.peg.849 or fig|511145.696.peg.1047) or (fig|511145.696.peg.4643 or fig|511145.696.peg.849 or fig|511145.696.peg.1047) | -
PPTT | Isopentenyldiphosphate + pendp → PPi + H+ + all-trans-Hexaprenyl diphosphate | cytosol_0 | 2.5.1.-, 2.5.1.33 | fig|511145.696.peg.552 | -
trans-hexaprenyltranstransferase | Isopentenyldiphosphate + all-trans-Hexaprenyl diphosphate → PPi + H+ + all-trans-Heptaprenyl diphosphate | cytosol_0 | 2.5.1.-, 2.5.1.30 | fig|511145.696.peg.552 | -
rxn12008 | Isopentenyldiphosphate + all-trans-Heptaprenyl diphosphate → PPi + H+ + Farnesylfarnesylgeraniol | cytosol_0 | 2.5.1.- | fig|511145.696.peg.552 | -
4-methyl-trans-pent-2-enoyl-ACP:NAD+ oxidoreductase (A-specific) | NADH + H+ + 4-methyl-trans-pent-2-enoyl-ACP → NAD + 4-methyl-pentanoyl-ACP | cytosol_0 | 1.3.1.0 | fig|511145.696.peg.2571 | -
12-methyl-trans-tridec-2-enoyl-ACP:NAD+ oxidoreductase (A-specific) | NADH + H+ + 12-methyl-trans-tridec-2-enoyl-ACP → NAD + 12-methyl-tridecanoyl-ACP | cytosol_0 | 1.3.1.0 | fig|511145.696.peg.2571 | -
[Protein]-L-serine epimerase | Protein serine ⇌ [Protein]-D-serine | cytosol_0 | 5.1.1.16 | fig|511145.696.peg.4397 | -
FACOAL170(ISO) | ATP + CoA + fa11 → PPi + AMP + fa11coa | cytosol_0 | 6.2.1.3 | fig|511145.696.peg.2008 | -
cyclic 2,3-diphosphoglycerate synthase | ATP + DPG ⇌ ADP + Phosphate + H+ + cDPG | cytosol_0 | 4.6.1.- | fig|511145.696.peg.1015 | -
CMP N acetylneuraminate alpha N acetylneuraminyl 2 3 beta D galactoside alpha 2 8 N acetylneuraminyltransferase | CMP-N-acetylneuraminate + alpha-N-Acetylneuraminyl-2,3-beta-D-galactosyl-R ⇌ CMP + H+ + alpha-N-Acetylneuraminyl-2,8-alpha-N-acetylneuraminyl-2,3-beta-D- galactosyl-R | cytosol_0 | 2.4.99.8 | fig|511145.696.peg.3484 | -
Lysophospholipase L1 (2-acylglycerophosphoethanolamine, n-C18:0) (periplasm) | H2O + H+ + L-2-Lysophosphatidylethanolamine → Glycerophosphoethanolamine + ocdca | cytosol_0 | 3.1.1.5 | fig|511145.696.peg.4543 | -
S-Methyl-3-phospho-1-thio-D-glycerate phosphohydrolase | H2O + S-Methyl-3-phospho-1-thio-D-glycerate ⇌ Phosphate + H+ + S-Methyl-1-thio-D-glycerate | cytosol_0 | 3.1.3.14 | fig|511145.696.peg.353 | -
Lysolecithin 2,3-acylmutase | 3-Lysolecithin ⇌ 2-Lysolecithin | cytosol_0 | 5.4.1.1 | fig|511145.696.peg.564 | -
FACOAL150(ISO) | ATP + CoA + fa3 → PPi + AMP + fa3coa | cytosol_0 | 6.2.1.3 | fig|511145.696.peg.2008 | -
3-Hydroxy-2-methylpropanoate:NAD+ oxidoreductase | NAD + 3-Hydroxyisobutyrate ⇌ NADH + H+ + 3-Oxo-2-methylpropanoate | cytosol_0 | 1.1.1.31 | fig|511145.696.peg.1432 or fig|511145.696.peg.4525 | -
Dihydrolipoamide:NAD+ oxidoreductase | NAD + Dihydrolipoamide ⇌ NADH + H+ + Lipoamide | cytosol_0 | 1.8.1.4 | fig|511145.696.peg.3805 or fig|511145.696.peg.3805 or fig|511145.696.peg.3608 | -
2 oxoglutarate dihydrolipoyllysine residue succinyltransferase lipoyllysine 2 oxidoreductase decarboxylating acceptor succinylating | 2-Oxoglutarate + H+ + Lipoamide ⇌ CO2 + S-Succinyldihydrolipoamide | cytosol_0 | 1.2.4.2 | fig|511145.696.peg.3023 | -
UDPgalactose D galactosyl 1 4 beta D glucosyl R beta 1 3 galactosyltransferase | UDP-galactose + D-Galactosyl-1,4-beta-D-glucosyl-R ⇌ UDP + D-Galactosyl-1,3-beta-D-galactosyl-1,4-beta-D-glucosyl-R | cytosol_0 | 2.4.1.179 | fig|511145.696.peg.3735 | -
Lysophospholipase L2 (2-acylglycerophosphotidate, n-C14:1) | H2O + 2-tetradec-7-enoyl-sn-glycerol 3-phosphate → 2 H+ + Glycerol-3-phosphate + tetradecenoate | cytosol_0 | 3.1.1.5 | fig|511145.696.peg.4543 | -
diacylglycerol kinase (n-C12:0) | ATP + 1,2-Diacyl-sn-glycerol didodecanoyl ⇌ ADP + 1,2-didodecanoyl-sn-glycerol 3-phosphate | cytosol_0 | 2.7.1.107 | fig|511145.696.peg.4323 | -
CDP-diacylglycerol synthetase (n-C12:0) | CTP + 1,2-didodecanoyl-sn-glycerol 3-phosphate ⇌ PPi + H+ + CDP-1,2-didodecanoylglycerol | cytosol_0 | 2.7.7.41 | fig|511145.696.peg.3742 or fig|511145.696.peg.2438 or fig|511145.696.peg.3743 | -
Phosphatidylserine syntase (n-C12:0) | L-Serine + CDP-1,2-didodecanoylglycerol → CMP + 2 H+ + phosphatidylserine didodecanoyl | cytosol_0 | 2.7.8.8 | fig|511145.696.peg.1175 | -
Phosphatidylserine decarboxylase (n-C12:0) | 2 H+ + phosphatidylserine didodecanoyl ⇌ CO2 + phosphatidylethanolamine didodecanoyl | cytosol_0 | 4.1.1.65 | fig|511145.696.peg.4194 | -
CDP-Diacylglycerol pyrophostatase (n-C12:0) | H2O + CDP-1,2-didodecanoylglycerol → CMP + H+ + 1,2-didodecanoyl-sn-glycerol 3-phosphate | cytosol_0 | 3.6.1.26 | fig|511145.696.peg.4448 | -
Aminoacyl-tRNA aminoacylhydrolase | H2O + N-Substituted aminoacyl-tRNA ⇌ H+ + tRNA + N-Substituted amino acid | cytosol_0 | 3.1.1.29 | fig|511145.696.peg.4547 | -
8-methyl-trans-non-2-enoyl-ACP:NAD+ oxidoreductase (A-specific) | NADH + H+ + 8-methyl-trans-non-2-enoyl-ACP → NAD + 8-methyl-nonanoyl-ACP | cytosol_0 | 1.3.1.0 | fig|511145.696.peg.2571 | -
Undecaprenyl-diphospho-N-acetylmuramoyl-(N-acetylglucosamine)- | ATP + NH3 + Undecaprenyl-diphospho-N-acetylmuramoyl--N-acetylglucosamine-L-ala-D-glu-meso-2-6-diaminopimeloyl-D-ala-D-ala → ADP + Phosphate + H+ + Undecaprenyl-diphospho-N-acetylmuramoyl-(N-acetylglucosamine)-L-alanyl-D-glutaminyl-meso-2,6-diaminopimeloyl-D-alanyl-D-alanine | cytosol_0 | 6.3.1.2 | fig|511145.696.peg.4502 | -
adenylate kinase (Inorganic triphosphate) | AMP + Triphosphate ⇌ ADP + PPi | cytosol_0 | - | fig|511145.696.peg.3430 | -
rxn04133 | H2O + 5-Hydroxyisourate → CO2 + H+ + Allantoin | cytosol_0 | - | unknown gene | -
Allantoin amidohydrolase | H2O + Allantoin ⇌ Allantoate | cytosol_0 | 3.5.2.5 | fig|511145.696.peg.3393 | -
2-Aminobut-2-enoate aminohydrolase (spontaneous) | H2O + 2-Aminobut-2-enoate ⇌ NH3 + 2-Oxobutyrate | cytosol_0 | 4.4.1.1, 4.4.1.11, 4.4.1.2 | fig|511145.696.peg.1887 | -
11-Deoxycorticosterone ketol-isomerase | DOC ⇌ 20-Hydroxy-3-oxopregn-4-en-21-al | cytosol_0 | 5.3.1.21 | fig|511145.696.peg.951 | -
Acetamide amidohydrolase | H2O + Acetamide → NH3 + Acetate | cytosol_0 | 3.5.1.4 | fig|511145.696.peg.3702 or fig|511145.696.peg.3264 | -
hydrogen peroxide reductase (thioredoxin) | H2O2 + trdrd → 2 H2O + trdox | cytosol_0 | 1.11.1.- | fig|511145.696.peg.4588 | -
ATP:D-arabinose 5-phosphotransferase | ATP + D-Arabinose ⇌ ADP + H+ + D-Arabinose5-phosphate | cytosol_0 | 2.7.1.54 | fig|511145.696.peg.9 | -
protein dithiol NADP plus oxidoreductase | NADP + Protein dithiol ⇌ NADPH + H+ + Protein disulfide | cytosol_0 | 1.8.1.8 | fig|511145.696.peg.4220 | -
Cystathionine L-homocysteine-lyase (deaminating) | H2O + Cystathionine → NH3 + Pyruvate + Homocysteine | cytosol_0 | 4.4.1.8 | fig|511145.696.peg.736 | -
trans-Octodec-2-enoyl-ACP:NAD+ oxidoreductase (A-specific) | NADH + H+ + trans-Octodec-2-enoyl-ACP → NAD + Octodecanoyl-ACP | cytosol_0 | 1.3.1.0 | fig|511145.696.peg.2571 | -
isotetradecanoyl-Diacylglycerol kinase | ATP + 1,2-Diisotetradecanoyl-sn-glycerol ⇌ ADP + 1,2-diisotetradecanoyl-sn-glycerol 3-phosphate | cytosol_0 | 2.7.1.107 | fig|511145.696.peg.4323 | -
isotetradecanoyl-phosphatidate cytidylyltransferase | CTP + 1,2-diisotetradecanoyl-sn-glycerol 3-phosphate ⇌ PPi + H+ + CDP-1,2-diisotetradecanoylglycerol | cytosol_0 | 2.7.7.41 | fig|511145.696.peg.3743 or fig|511145.696.peg.3742 or fig|511145.696.peg.2438 | -
isotetradecanoyl-CDPdiacylglycerol-serine O-phosphatidyltransferase | L-Serine + CDP-1,2-diisotetradecanoylglycerol → CMP + 2 H+ + Diisotetradecanoylphosphatidylserine | cytosol_0 | 2.7.8.8 | fig|511145.696.peg.1175 | -
isotetradecanoyl-phosphatidylserine decarboxylase | 2 H+ + Diisotetradecanoylphosphatidylserine ⇌ CO2 + Diisotetradecanoylphosphatidylethanolamine | cytosol_0 | 4.1.1.65 | fig|511145.696.peg.4194 | -
rxn06759 | CMP-N-acetylneuraminate + GM1 ⇌ CMP + H+ + GD1b | cytosol_0 | 2.4.99.8 | fig|511145.696.peg.3484 | -
crotonobetainyl-CoA: carnitine CoA transferase | crotonobetaine + Carnitinyl-CoA → Carnitine + crotonobetainyl-CoA | cytosol_0 | - | fig|511145.696.peg.3887 | -
S-Alkyl-L-cysteine S-oxide alkyl-sulfenate-lyase | S-Alkyl-L-cysteine S-oxide ⇌ Dehydroalanine + Alkyl sulfenate | cytosol_0 | 4.4.1.4 | fig|511145.696.peg.736 | -
diacylglycerol kinase (n-C14:0) | ATP + 1,2-Diacyl-sn-glycerol ditetradecanoyl ⇌ ADP + 1,2-ditetradecanoyl-sn-glycerol 3-phosphate | cytosol_0 | 2.7.1.107 | fig|511145.696.peg.4323 | -
CDP-diacylglycerol synthetase (n-C14:0) | CTP + 1,2-ditetradecanoyl-sn-glycerol 3-phosphate ⇌ PPi + H+ + CDP-1,2-ditetradecanoylglycerol | cytosol_0 | 2.7.7.41 | fig|511145.696.peg.3742 or fig|511145.696.peg.2438 or fig|511145.696.peg.3743 | -
Phosphatidylserine syntase (n-C14:0) | L-Serine + CDP-1,2-ditetradecanoylglycerol → CMP + 2 H+ + phosphatidylserine ditetradecanoyl | cytosol_0 | 2.7.8.8 | fig|511145.696.peg.1175 | -
Phosphatidylserine decarboxylase (n-C14:0) | 2 H+ + phosphatidylserine ditetradecanoyl ⇌ CO2 + phosphatidylethanolamine ditetradecanoyl | cytosol_0 | 4.1.1.65 | fig|511145.696.peg.4194 | -
CDP-Diacylglycerol pyrophostatase (n-C14:0) | H2O + CDP-1,2-ditetradecanoylglycerol → CMP + H+ + 1,2-ditetradecanoyl-sn-glycerol 3-phosphate | cytosol_0 | 3.6.1.26 | fig|511145.696.peg.4448 | -
2 dehydropantoate formaldehyde lyase 3 methyl 2 oxobutanoate forming | 2-Dehydropantoate ⇌ Formaldehyde + 3-Methyl-2-oxobutanoate | cytosol_0 | 2.1.2.11, 4.1.2.12 | fig|511145.696.peg.4362 | -
formaldehyde:NAD+ oxidoreductase (mycothiol-formylating) | NAD + Formaldehyde + Mycothiol ⇌ NADH + H+ + S-Formylmycothiol | cytosol_0 | 1.2.1.-, 1.2.1.66 | fig|511145.696.peg.302 | -
4-(phosphonooxy)threonine:NAD oxidoreductase | NAD + 4-(Phosphonooxy)-threonine ⇌ NADH + CO2 + 3-Amino-2-oxopropyl phosphate | cytosol_0 | 1.1.1.262 | fig|511145.696.peg.3873 | -
diacylglycerol kinase (n-C16:1) | ATP + 1,2-Diacyl-sn-glycerol dihexadec-9-enoyl ⇌ ADP + 1,2-dihexadec-9-enoyl-sn-glycerol 3-phosphate | cytosol_0 | 2.7.1.107 | fig|511145.696.peg.4323 | -
CDP-diacylglycerol synthetase (n-C16:1) | CTP + 1,2-dihexadec-9-enoyl-sn-glycerol 3-phosphate ⇌ PPi + H+ + CDP-1,2-dihexadec-9-enoylglycerol | cytosol_0 | 2.7.7.41 | fig|511145.696.peg.3742 or fig|511145.696.peg.2438 or fig|511145.696.peg.3743 | -
Phosphatidylserine syntase (n-C16:1) | L-Serine + CDP-1,2-dihexadec-9-enoylglycerol → CMP + 2 H+ + phosphatidylserine dihexadec-9-enoyl | cytosol_0 | 2.7.8.8 | fig|511145.696.peg.1175 | -
Phosphatidylserine decarboxylase (n-C16:1) | 2 H+ + phosphatidylserine dihexadec-9-enoyl ⇌ CO2 + phosphatidylethanolamine dihexadec-9enoyl | cytosol_0 | 4.1.1.65 | fig|511145.696.peg.4194 | -
CDP-Diacylglycerol pyrophostatase (n-C16:1) | H2O + CDP-1,2-dihexadec-9-enoylglycerol → CMP + H+ + 1,2-dihexadec-9-enoyl-sn-glycerol 3-phosphate | cytosol_0 | 3.6.1.26 | fig|511145.696.peg.4448 | -
LPS heptose kinase I (LPS core synthesis) | heptosyl-heptosyl-kdo2-lipidA + ATP → ADP + phospho-heptosyl-heptosyl-kdo2-lipidA + 4 H+ | cytosol_0 | - | unknown gene | -
heptosyltransferase III (LPS core synthesis) | phospho-heptosyl-heptosyl-kdo2-lipidA + ADP-L-glycero-D-manno-heptose → heptosyl-phospho-heptosyl-heptosyl-kdo2-lipidA + ADP | cytosol_0 | - | unknown gene | -
LPS heptose kinase II (LPS core synthesis) | ATP + heptosyl-phospho-heptosyl-heptosyl-kdo2-lipidA → H+ + ADP + phospho-heptosyl-phospho-heptosyl-heptosyl-kdo2-lipidA | cytosol_0 | - | unknown gene | -
3-deoxy-D-manno-octulosonic acid transferase III (LPS core biosynthesis) | CMP-KDO + phospho-heptosyl-phospho-heptosyl-heptosyl-kdo2-lipidA ⇌ CMP + H+ + kdo-phospho-heptosyl-phospho-heptosyl-heptosyl-kdo2-lipidA | cytosol_0 | - | fig|511145.696.peg.83 | -
rhamnosyltransferase I (LPS core biosynthesis) | 4 H+ + kdo-phospho-heptosyl-phospho-heptosyl-heptosyl-kdo2-lipidA + dTDP-rhamnose → dTDP + inner core oligosaccharide lipid A | cytosol_0 | - | unknown gene | -
glucosyltransferase I (LPS core synthesis) | UDP-glucose + inner core oligosaccharide lipid A ⇌ UDP + 4 H+ + glucosyl-inner core oligosaccharide lipid A | cytosol_0 | - | fig|511145.696.peg.76 | -
galactosyltransferase I (LPS core synthesis) | UDP-glucose + glucosyl-inner core oligosaccharide lipid A ⇌ UDP + galactosyl-glucosyl-inner core oligosaccharide lipid A | cytosol_0 | - | fig|511145.696.peg.79 | -
glucosyltransferase II (LPS core synthesis) | UDP-glucose + galactosyl-glucosyl-inner core oligosaccharide lipid A → glucosyl-galactosyl-glucosyl-inner core oligosaccharide lipid A + UDP | cytosol_0 | - | unknown gene | -
glucosyltransferase III (LPS core synthesis) | UDP-glucose + glucosyl-galactosyl-glucosyl-inner core oligosaccharide lipid A → UDP + glucosyl-glucosyl-galactosyl-glucosyl-inner core oligosaccharide lipid A | cytosol_0 | - | unknown gene | -
heptosyltransferase IV (LPS core synthesis) | ADP-L-glycero-D-manno-heptose + glucosyl-glucosyl-galactosyl-glucosyl-inner core oligosaccharide lipid A ⇌ ADP + core oligosaccharide lipid A | cytosol_0 | - | fig|511145.696.peg.84 | -
2-octaprenylphenol hydroxylase | 2 2-Octaprenylphenol + O2 → 2 2-Octaprenyl-6-hydroxyphenol | cytosol_0 | - | unknown gene | -
(E)-4-hydroxy-3-methylbut-2-en-1-yl-diphosphate:protein-disulfide | 2-C-methyl-D-erythritol2-4-cyclodiphosphate + Protein dithiol → Protein disulfide + H2O + 1-Hydroxy-2-methyl-2-butenyl 4-diphosphate | cytosol_0 | 1.17.4.3 | unknown gene | -
(S)-2-methylbutanoyl-CoA:oxygen 2,3-oxidoreductase | 2 Tiglyl-CoA + 2 H2O → 2 2-Methylbutyryl-CoA + O2 | cytosol_0 | 1.3.99.2 | unknown gene | -
2-octaprenyl-6-methoxyphenol hydroxylase | O2 + 2-Octaprenyl-6-methoxyphenol → H2O + 2-Octaprenyl-6-methoxy-1,4-benzoquinone | cytosol_0 | - | unknown gene | -